Path2Models BMID000000141437: Pyruvate metabolism
Organism: Arcobacter butzleri ED-1
27 reactions and 33 genes.
The model assigns no subsystems; reactions are grouped by the KEGG pathway of their KEGG reaction, so a group may be only a fragment of its pathway. Arrows are two-way because the pipeline did not curate directions.

1. acetyl-CoA:phosphate acetyltransferase (MNXR4502_i), EC 2.3.1.8
   CoA + acetyl phosphate(2-) ⇌ acetyl-CoA(4-) + phosphate  (intracellular)
   Genes: ABED_0468
   KEGG R00230

2. acetyl-CoA:enzyme N6-(dihydrolipoyl)lysine S-acetyltransferase (MNXR15075_i), EC 2.3.1.12
   dihydrolipoylprotein + acetyl-CoA(4-) ⇌ CoA + [Dihydrolipoyllysine-residue acetyltransferase] S-acetyldihydrolipoyllysine  (intracellular)
   Genes: ABED_1374 or ABED_1373 or ABED_1375
   KEGG R02569

3. R03270 (MNXR59470_i), EC 1.2.4.1
   H(+) + [Dihydrolipoyllysine-residue acetyltransferase] S-acetyldihydrolipoyllysine + Thiamine diphosphate ⇌ 2-Hydroxyethyl-ThPP + Enzyme N6-(lipoyl)lysine  (intracellular)
   Genes: ABED_1373 or ABED_1374 or ABED_1375
   KEGG R03270

4. pyruvate:thiamin diphosphate acetaldehydetransferase (decarboxylating) (MNXR59103_i), EC 1.2.4.1, 2.2.1.6, 4.1.1.1
   H(+) + H(+) + pyruvate + Thiamine diphosphate ⇌ CO(2) + 2-Hydroxyethyl-ThPP  (intracellular)
   Genes: ABED_1373 or ABED_1097 or ABED_1098 or ABED_1944 or ABED_1374 or ABED_1375
   KEGG R00014

5. ATP:oxaloacetate carboxy-lyase (transphosphorylating;phosphoenolpyruvate-forming) (MNXR4383_i), EC 4.1.1.49
   CO(2) + ADP + phosphoenolpyruvate ⇌ ATP + oxaloacetate  (intracellular)
   Genes: ABED_1148
   KEGG R00341

6. (S)-malate:NAD+ oxidoreductase (MNXR3464_i), EC 1.1.1.299, 1.1.1.37, 1.1.1.38
   H(+) + NADH(2-) + oxaloacetate ⇌ NAD(+) + (S)-malate  (intracellular)
   Genes: ABED_1228
   KEGG R00342

7. (S)-malate hydro-lyase (fumarate-forming) (MNXR2338_i), EC 4.2.1.2
   H2O + fumarate(2-) ⇌ (S)-malate  (intracellular)
   Genes: ABED_0670 or ABED_1737
   KEGG R01082

8. (S)-Malate:NADP+ oxidoreductase(oxaloacetate-decarboxylating) (MNXR3471_i), EC 1.1.1.38, 1.1.1.39, 1.1.1.40, 4.1.1.3
   CO(2) + pyruvate + NADPH ⇌ NADP(+) + (S)-malate  (intracellular)
   Genes: ABED_1025
   KEGG R00216

9. (S)-Malate:(acceptor) oxidoreductase (MNXR59231_i), EC 1.1.5.4, 1.1.99.16
   H(+) + FAD + (S)-malate ⇌ H(+) + FADH2 + oxaloacetate  (intracellular)
   Genes: ABED_0485
   KEGG R01257

10. Pyruvate:carbon-dioxide ligase (ADP-forming) (MNXR4112_i), EC 6.4.1.1
   pyruvate + ATP + bicarbonate ⇌ H(+) + oxaloacetate + ADP + phosphate  (intracellular)
   Genes: ABED_0160 or ABED_1147
   KEGG R00344

11. phosphate:oxaloacetate carboxy-lyase (adding phosphate;phosphoenolpyruvate-forming) (MNXR4381_i), EC 4.1.1.31
   H(+) + oxaloacetate + phosphate ⇌ CO(2) + H2O + phosphoenolpyruvate  (intracellular)
   Genes: ABED_1148
   KEGG R00345

12. (S)-malate:NAD+ oxidoreductase (decarboxylating) (MNXR3470_i), EC 1.1.1.38, 1.1.1.39, 1.1.1.40, 4.1.1.3
   NAD(+) + (S)-malate ⇌ NADH(2-) + CO(2) + pyruvate  (intracellular)
   Genes: ABED_1025
   KEGG R00214

13. pyruvate:ferredoxin 2-oxidoreductase (CoA-acetylating) (MNXR56605_i), EC 1.2.7.-, 1.2.7.1
   H(+) + CO(2) + reduced ferredoxin + acetyl-CoA(4-) ⇌ CoA + oxidized ferredoxin + pyruvate  (intracellular)
   Genes: ABED_1373 or ABED_1374 or ABED_1375
   KEGG R01196

14. ATP:pyruvate 2-O-phosphotransferase (MNXR4545_i), EC 2.7.1.40
   pyruvate + ATP ⇌ H(+) + ADP + phosphoenolpyruvate  (intracellular)
   Genes: ABED_0241 or ABED_0274
   KEGG R00200

15. NTP:pyruvate O2-phosphotransferase (MNXR15015_i), EC 2.7.1.40
   pyruvate + ribonucleoside triphosphate ⇌ ribonucleoside diphosphate + phosphoenolpyruvate  (intracellular)
   Genes: ABED_0241
   KEGG R02320

16. GTP:oxaloacetate carboxy-lyase (adding GTP;phosphoenolpyruvate-forming) (MNXR55831_i), EC 4.1.1.32
   H(+) + oxaloacetate + GTP ⇌ CO(2) + GDP(2-) + phosphoenolpyruvate  (intracellular)
   Genes: ABED_1148
   KEGG R00431

17. ITP:oxaloacetate carboxy-lyase (adding ITP; phosphoenolpyruvate-forming) (MNXR57656_i), EC 4.1.1.32, 4.1.1.49
   H(+) + CO(2) + phosphoenolpyruvate + IDP ⇌ ITP(3-) + oxaloacetate  (intracellular)
   Genes: ABED_1148
   KEGG R00726

18. oxaloacetate carboxy-lyase (pyruvate-forming) (MNXR3932_i), EC 1.1.1.38, 1.1.1.40, 4.1.1.-, 4.1.1.3
   H(+) + oxaloacetate ⇌ CO(2) + pyruvate  (intracellular)
   Genes: ABED_0160 or ABED_1147
   KEGG R00217, R00219

19. Acetyl-CoA:formate C-acetyltransferase (MNXR4175_i), EC 1.97.1.4, 2.3.1.54
   CoA + pyruvate ⇌ acetyl-CoA(4-) + formate  (intracellular)
   Genes: ABED_1373 or ABED_1374 or ABED_1375
   KEGG R00212

20. acetyl-CoA:3-methyl-2-oxobutanoate C-acetyltransferase (thioester-hydrolysing, carboxymethyl-forming) (MNXR3135_i), EC 2.3.3.13, 4.1.3.12
   H2O + acetyl-CoA(4-) + 3-methyl-2-oxobutanoate ⇌ H(+) + CoA + (2S)-2-isopropylmalate(2-)  (intracellular)
   Genes: ABED_0431 or ABED_1461
   KEGG R01213

21. Acetyl-CoA:carbon-dioxide ligase (ADP-forming) (MNXR358_i), EC 6.4.1.2
   H(+) + malonyl-CoA(5-) + ADP + phosphate ⇌ acetyl-CoA(4-) + ATP + bicarbonate  (intracellular)
   Genes: ABED_0040 or ABED_0041 or ABED_0421 or ABED_1862
   KEGG R00742

22. ATP:pyruvate,water phosphotransferase (MNXR4414_i), EC 2.7.9.2
   H2O + pyruvate + ATP ⇌ 2 H(+) + AMP + phosphoenolpyruvate + phosphate  (intracellular)
   Genes: ABED_0241
   KEGG R00199

23. (S)-malate:NADP+ oxidoreductase (MNXR3468_i), EC 1.1.1.299, 1.1.1.82
   H(+) + oxaloacetate + NADPH ⇌ NADP(+) + (S)-malate  (intracellular)
   Genes: ABED_1228
   KEGG R00343

24. enzyme N6-(dihydrolipoyl)lysine:NAD+ oxidoreductase (MNXR60456_i), EC 1.8.1.4
   H(+) + NADH(2-) + Enzyme N6-(lipoyl)lysine ⇌ dihydrolipoylprotein + NAD(+)  (intracellular)
   Genes: ABED_1375 or ABED_0777 or ABED_0778 or ABED_0779 or ABED_0780 or ABED_1373 or ABED_1374
   KEGG R07618

25. ATP:acetate phosphotransferase (MNXR390_i), EC 2.7.2.1, 2.7.2.15
   acetyl phosphate(2-) + ADP ⇌ acetate + ATP  (intracellular)
   Genes: ABED_0467 or ABED_0469 or ABED_0471
   KEGG R00315

26. diphosphate:acetate phosphotransferase (MNXR8294_i), EC 2.7.2.12
   acetyl phosphate(2-) + phosphate ⇌ diphosphate(3-) + acetate  (intracellular)
   Genes: ABED_0467 or ABED_0469 or ABED_0471
   KEGG R00320

27. Succinate:ubiquinone oxidoreductase (MNXR35686_i), EC 1.3.5.1
   succinate(2-) + Ubiquinone ⇌ Ubiquinol + fumarate(2-)  (intracellular)
   Genes: ABED_0282 or ABED_0283 or ABED_0284
   KEGG R02164